A KEGG organism pathway
Organism: Synechocystis sp. PCC 6803 GT-S (Prokaryotes > Bacteria > Cyanobacteriota > Synechocystis)
Derived from the reference map by orthology, which does not show that the pathway is active here.

Reactions
* L-Tyrosine <=> 3-(4-Hydroxyphenyl)pyruvate. L-Tyrosine + 2-Oxoglutarate <=> 3-(4-Hydroxyphenyl)pyruvate + L-Glutamate (R00734, EC 2.6.1.1, 2.6.1.9). Catalysed by aspartate aminotransferase: aspC (SYNGTS_2297); histidinol-phosphate aminotransferase: hisC (SYNGTS_1285).

Compounds on the reference map, across all species
L-Tyrosine; L-Proline; Prephenate; 3-(4-Hydroxyphenyl)pyruvate; Coumermycin A1; Novobiocin; Clorobiocin; 3-Dimethylallyl-4-hydroxyphenylpyruvate; 3-Dimethylallyl-4-hydroxymandelic acid; 3-Dimethylallyl-4-hydroxybenzoate; 3-Dimethylallyl-4-hydroxybenzaldehyde; 3-Dimethylallyl-beta-hydroxy-L-tyrosyl-[pcp]; L-Tyrosyl-[pcp]; beta-Hydroxy-L-tyrosyl-[pcp]; beta-Keto-L-tyrosyl-[pcp]; 2-Hydroxy-beta-keto-L-tyrosyl-[pcp]; 3-Amino-4,7-dihydroxycoumarin; 3-Amino-4,7-dihydroxy-8-chlorocoumarin; L-Prolyl-[pcp]; Chlorobiocic acid; Novclobiocin 105; Novclobiocin 104; Novobiocic acid; Demethyldecarbamoylnovobiocin; Decarbamoylnovobiocin; 3-Methylpyrrole-2,4-dicarboxylic acid; Coumermic acid; Coumermycin D; dTDP-5-dimethyl-L-lyxose; Pyrrole-2-carbonyl-[pcp]; 8-Demethylnovobiocic acid; 5-[[(4,7-Dihydroxy-2-oxo-2H-1-benzopyran-3-yl)amino]carbonyl]-4-methyl-1H-pyrrole-3-carboxylate

The pathway described above: Novobiocin biosynthesis - Synechocystis sp. PCC 6803 GT-S
KEGG pathway syy00401
Class: Metabolism > Biosynthesis of other secondary metabolites

Drugs
* Coumermycin (USAN)

Related pathways
* Arginine and proline metabolism; Phenylalanine, tyrosine and tryptophan biosynthesis; Polyketide sugar unit biosynthesis
